One subsystem of 1496.5994.PATRIC.KEGGprot.bhi (csbl/cdifficile_diet_interactions), a genome-scale metabolic model of an organism or community that the file does not name: 4 reactions and 9 genes.
The model file names no subsystems; reactions are grouped by the subsystem or pathway that their identifiers have in BiGG, VMH, KEGG or MetaCyc, so a group may be only a fragment of its pathway.
The model names genes by KEGG entries, such as pnp:IJ22_48610. These are probably homologs, not this organism's own genes.

1. 2-Hydroxymuconate-Semialdehyde Formylhydrolase, EC 3.7.1.9
   2-Hydroxymuconic semialdehyde + H2O => Formate + H+ + Oxopent-4-enoate  (cytosol)
   Genes: pnp:IJ22_48610

2. 4-Carboxymuconolactone carboxy-lyase, EC 4.1.1.44
   4-Carboxymuconolactone + H+ => CO2 + 3-oxoadipate-enol-lactone  (cytosol)
   Genes: rsc:RCFBP_11121 or mhu:Mhun_2735

3. 4-Carboxymethylbut-3-en-4-olide enol-lactonohydrolase, EC 3.1.1.24
   3-oxoadipate-enol-lactone + H2O <=> 3-Oxoadipate + H+  (cytosol)
   Genes: fsu:Fisuc_1824 or prt:AUC31_05655 or bcl:ABC1120 or hru:Halru_2066 or play:DNR44_016215

4. 2,5-Dihydro-5-oxofuran-2-acetate lyase (decyclizing), EC 5.5.1.1
   cis,cis-Muconate + H+ <=> (+)-Muconolactone  (cytosol)
   Genes: bkw:BkAM31D_16425

Genes: pnp:IJ22_48610, fsu:Fisuc_1824, prt:AUC31_05655, bcl:ABC1120, hru:Halru_2066, play:DNR44_016215, rsc:RCFBP_11121, mhu:Mhun_2735, bkw:BkAM31D_16425

Subsystem: Benzoate degradation